One subsystem of iSynCJ816-mmc12 (knicos/GEM-VIS), a genome-scale metabolic model of Synechocystis sp. PCC 6803: 11 reactions and 9 genes.

1. NAD kinase, EC 2.7.1.23
   ATP + NAD+ → ADP + H+ + NADP+  (cytosol)
   Genes: sll1415 or slr0400

2. 3-methyl-2-oxobutanoate hydroxymethyltransferase, EC 2.1.2.11
   3-Methyl-2-oxobutanoic acid + H2O + 5,10-Methylenetetrahydrofolate → 2-Dehydropantoate + Tetrahydrofolate  (cytosol)
   Genes: slr0526

3. 2-dehydropantoate 2-reductase, EC 1.1.1.169
   2-Dehydropantoate + H+ + NADPH → NADP+ + (R)-Pantoate  (cytosol)
   Genes: sll1363

4. pantothenate synthase, EC 6.3.2.1
   beta-Alanine + ATP + (R)-Pantoate → AMP + H+ + Pantothenate + Diphosphate  (cytosol)
   Genes: sll1249

5. pantothenate kinase, EC 2.7.1.33
   ATP + Pantothenate → D-4''-Phosphopantothenate + ADP + H+  (cytosol)
   Genes: slr0812

6. phosphopantothenate-cysteine ligase (ATP), EC 6.3.2.5
   D-4''-Phosphopantothenate + ATP + L-Cysteine → (R)-4''-Phosphopantothenoyl-L-cysteine + AMP + H+ + Diphosphate  (cytosol)
   Genes: sll0250

7. phosphopantothenoylcysteine decarboxylase, EC 4.1.1.36
   (R)-4''-Phosphopantothenoyl-L-cysteine + H+ → CO2 + Pantetheine 4''-phosphate  (cytosol)
   Genes: sll0250

8. pantetheine-phosphate adenylyltransferase, EC 2.7.7.3
   ATP + H+ + Pantetheine 4''-phosphate ⇌ Dephospho-CoA + Diphosphate  (cytosol)
   Genes: slr0847

9. dephospho-CoA kinase, EC 2.7.1.24
   ATP + Dephospho-CoA → ADP + CoA + H+  (cytosol)
   Genes: slr0553

10. phosphopantothenate-cysteine ligase (CTP), EC 6.3.2.5
   D-4''-Phosphopantothenate + CTP + L-Cysteine → (R)-4''-Phosphopantothenoyl-L-cysteine + CMP + H+ + Diphosphate  (cytosol)
   Genes: sll0250

11. phosphopantothenate-cysteine ligase, EC 6.3.2.5
   D-4''-Phosphopantothenate + CTP + L-Cysteine → (R)-4''-Phosphopantothenoyl-L-cysteine + CDP + H+ + Orthophosphate  (cytosol)
   Genes: sll0250

Genes: sll1415, slr0400, slr0526, sll1363, sll1249, slr0812, sll0250, slr0847, slr0553

Subsystem: Pantothenate and CoA biosynthesis